blankName (saracardoso/Metabolic_Models): Phenylalanine, tyrosine and tryptophan biosynthesis
Organism: Homo sapiens
106 reactions and 109 genes.

1. MAR03940, EC 1.14.16.1
   O2 + phenylalanine + tetrahydrobiopterin => dihydrobiopterin + H2O + tyrosine  (cytosol)
   Genes: PAH
   Evidence: PMID 3298976, 4074362 Closed in the default model.

2. MAR06728, EC 1.14.16.2
   O2 + tetrahydrobiopterin + tyrosine => dihydrobiopterin + H2O + L-dopa  (cytosol)
   Genes: TH Closed in the default model.

3. MAR06730, EC 2.1.1.6
   L-dopa + SAM => 3-O-methyldopa + H+ + SAH  (cytosol)
   Genes: COMT or LRRC51 or TOMT
   Evidence: PMID 12075857 Closed in the default model.

4. MAR06731, EC 4.1.1.28
   H+ + L-dopa => CO2 + dopamine  (cytosol)
   Genes: DDC

5. MAR06734
   H2O + salsolinol <=> acetaldehyde + dopamine  (cytosol)
   Evidence: PMID 8891913, 10556560, 8891913, 10556560, 8891913, 10556560

6. MAR06765
   3-methoxytyramine + acetaldehyde => H2O + N-methylsalsolinol  (cytosol)
   Evidence: PMID 8891913, 10556560, 8891913, 8891913, 10556560, 10556560 Closed in the default model.

7. MAR06738
   H2O + salsolinol-1-carboxylate <=> dopamine + pyruvate  (cytosol)
   Evidence: PMID 10556560, 10556560, 8891914, 8891914, 8891914, 10556560

8. MAR06741, EC 1.14.17.1
   ascorbate + dopamine + O2 => dehydroascorbic acid + H2O + noradrenaline  (cytosol)
   Genes: DBH Closed in the default model.

9. MAR06742
   4,6,7-trihydroxy-1,2,3,4-tetrahydroisoquinoline + H2O <=> formaldehyde + noradrenaline  (cytosol)
   Evidence: PMID 8891913

10. MAR06743, EC 2.1.1.28
   noradrenaline + SAM => adrenaline + H+ + SAH  (cytosol)
   Genes: PNMT

11. MAR06745, EC 1.4.3.4
   adrenaline + H2O + O2 => 3,4-dihydroxymandelaldehyde + H2O2 + methylamine  (cytosol)
   Genes: MAOB or MAOA

12. MAR06753, EC 1.2.1.5
   3,4-dihydroxymandelaldehyde + H2O + NAD+ => 3,4-dihydroxymandelate + 2 H+ + NADH  (cytosol)
   Genes: ALDH3B1 or ALDH3A1 or ALDH3B2 or ALDH1A3
   Evidence: PMID 10424772, 11958479, 3466164

13. MAR06755, EC 2.1.1.6
   3,4-dihydroxymandelate + SAM => H+ + SAH + vanillylmandelate  (cytosol)
   Genes: COMT or LRRC51 or TOMT Closed in the default model.

14. MAR06754, EC 1.2.1.5
   3,4-dihydroxymandelaldehyde + H2O + NADP+ => 3,4-dihydroxymandelate + 2 H+ + NADPH  (cytosol)
   Genes: ALDH3B1 or ALDH3A1 or ALDH3B2 or ALDH1A3
   Evidence: PMID 11790142, 12604221 Closed in the default model.

15. MAR06756, EC 1.1.1.1
   3,4-dihydroxymandelaldehyde + H+ + NADH <=> 3,4-dihydroxyphenylethyleneglycol + NAD+  (cytosol)
   Genes: ADHFE1 or ADH6 or ADH1A or ADH7 or ADH1B or ADH5 or ADH4 or ADH1C

16. MAR06746, EC 2.1.1.6
   adrenaline + SAM => H+ + L-metanephrine + SAH  (cytosol)
   Genes: COMT or LRRC51 or TOMT

17. MAR06747, EC 1.4.3.4
   H2O + L-metanephrine + O2 => 3-methoxy-4-hydroxyphenylglycolaldehyde + H2O2 + methylamine  (cytosol)
   Genes: MAOB or MAOA Closed in the default model.

18. MAR06748, EC 1.2.1.5
   3-methoxy-4-hydroxyphenylglycolaldehyde + H2O + NAD+ => 2 H+ + NADH + vanillylmandelate  (cytosol)
   Genes: ALDH3B1 or ALDH3A1 or ALDH3B2 or ALDH1A3
   Evidence: PMID 17379813, 18621017 Closed in the default model.

19. MAR06749, EC 1.2.1.5
   3-methoxy-4-hydroxyphenylglycolaldehyde + H2O + NADP+ => 2 H+ + NADPH + vanillylmandelate  (cytosol)
   Genes: ALDH3B1 or ALDH3A1 or ALDH3B2 or ALDH1A3
   Evidence: PMID 17379813, 18621017

20. MAR06750, EC 2.1.1.6
   noradrenaline + SAM => H+ + normetanephrine + SAH  (cytosol)
   Genes: COMT or LRRC51 or TOMT

21. MAR06751, EC 1.4.3.4
   H2O + normetanephrine + O2 => 3-methoxy-4-hydroxyphenylglycolaldehyde + H+ + H2O2 + NH3  (cytosol)
   Genes: MAOB or MAOA

22. MAR06752, EC 1.4.3.4
   H2O + noradrenaline + O2 => 3,4-dihydroxymandelaldehyde + H+ + H2O2 + NH3  (cytosol)
   Genes: MAOB or MAOA

23. MAR06758, EC 1.4.3.4, 1.4.3.6, 1.4.3.21, 1.4.3.22
   dopamine + H2O + O2 => 3,4-dihydroxyphenylacetaldehyde + H+ + H2O2 + NH3  (cytosol)
   Genes: AOC1 or MAOB or AOC3 or AOC2 or MAOA

24. MAR06760, EC 1.2.1.5
   3,4-dihydroxyphenylacetaldehyde + H2O + NAD+ => 3,4-dihydroxyphenylacetate + 2 H+ + NADH  (cytosol)
   Genes: ALDH3B1 or ALDH3A1 or ALDH3B2 or ALDH1A3

25. MAR06762, EC 2.1.1.6
   3,4-dihydroxyphenylacetate + SAM => H+ + homovanillate + SAH  (cytosol)
   Genes: COMT or LRRC51 or TOMT

26. MAR06761, EC 1.2.1.5
   3,4-dihydroxyphenylacetaldehyde + H2O + NADP+ => 3,4-dihydroxyphenylacetate + 2 H+ + NADPH  (cytosol)
   Genes: ALDH3B1 or ALDH3A1 or ALDH3B2 or ALDH1A3 Closed in the default model.

27. MAR06763, EC 2.1.1.6
   dopamine + SAM => 3-methoxytyramine + H+ + SAH  (cytosol)
   Genes: COMT or LRRC51 or TOMT

28. MAR06764, EC 1.4.3.4
   3-methoxytyramine + H2O + O2 => 3-methoxy-4-hydroxyphenylacetaldehyde + H+ + H2O2 + NH3  (cytosol)
   Genes: MAOB or MAOA Closed in the default model.

29. MAR06766, EC 1.2.1.5
   3-methoxy-4-hydroxyphenylacetaldehyde + H2O + NAD+ => 2 H+ + homovanillate + NADH  (cytosol)
   Genes: ALDH3B1 or ALDH3A1 or ALDH3B2 or ALDH1A3
   Evidence: PMID 17379813, 18621017 Closed in the default model.

30. MAR06767, EC 1.2.1.5
   3-methoxy-4-hydroxyphenylacetaldehyde + H2O + NADP+ => 2 H+ + homovanillate + NADPH  (cytosol)
   Genes: ALDH3B1 or ALDH3A1 or ALDH3B2 or ALDH1A3
   Evidence: PMID 1898068 Closed in the default model.

31. MAR06808, EC 1.11.1.7
   dopamine + H2O2 => dopamine-O-quinone + 2 H2O  (cytosol)
   Genes: PRDX6 or EPX or PXDN or PXDNL or LPO
   Evidence: PMID 9164836 Closed in the default model.

32. MAR06813, EC 1.11.1.7, 1.11.1.8, 1.11.2.2
   dopamine-O-quinone + H2O2 => dopaminochrome + H+ + 2 H2O  (cytosol)
   Genes: MPO or TPO or PRDX6 or EPX or LPO Closed in the default model.

33. MAR06817, EC 1.6.5.5
   dopaminochrome + H+ + NADPH <=> leukoaminochrome + NADP+  (cytosol)
   Genes: CRYZ
   Evidence: PMID 9164836

34. MAR06729, EC 1.14.18.1
   2 H+ + O2 + tyrosine => H2O + L-dopa  (cytosol)
   Genes: TYR Closed in the default model.

35. MAR06768, EC 2.6.1.1, 2.6.1.5, 2.6.1.57
   AKG + tyrosine => 4-hydroxyphenylpyruvate + glutamate  (cytosol)
   Genes: GOT1 or GOT2 or TAT
   Evidence: PMID 15865, 3207426, 4396841, 7719646, 7999802

36. MAR06772, EC 1.13.11.27
   4-hydroxyphenylpyruvate + O2 => CO2 + homogentisate  (cytosol)
   Genes: HPD
   Evidence: PMID 2014797, 3037254, 4627454 Closed in the default model.

37. MAR06774, EC 1.13.11.5
   homogentisate + O2 => 4-maleylacetoacetate + H+  (cytosol)
   Genes: HGD
   Evidence: PMID 7705358, 9244427

38. MAR06776, EC 5.2.1.2
   4-maleylacetoacetate => fumarylacetoacetate  (cytosol)
   Genes: GSTZ1

39. MAR06778, EC 3.7.1.2
   fumarylacetoacetate + H2O => acetoacetate + fumarate + H+  (cytosol)
   Genes: FAH
   Evidence: PMID 8364576

40. MAR06782, EC 1.1.1.222, 1.1.1.237
   4-hydroxyphenylpyruvate + H+ + NADH => 4-hydroxyphenyllactate + NAD+  (cytosol)

41. MAR06783
   4-hydroxyphenyllactate => 4-coumarate + H2O  (cytosol)

42. MAR06784, EC 6.2.1.12
   4-coumarate + ATP + CoA => 4-coumaroyl-CoA + AMP + PPi  (cytosol) Closed in the default model.

43. MAR06785
   4-coumaroyl-CoA + CoA + H2O + NAD+ => 4-hydroxybenzoyl-CoA + acetyl-CoA + H+ + NADH  (cytosol) Closed in the default model.

44. MAR06786, EC 3.1.2.23
   4-hydroxybenzoyl-CoA + H2O => 4-hydroxybenzoate + CoA + H+  (cytosol) Closed in the default model.

45. MAR04222, EC 2.6.1.7
   4-hydroxy-2-quinolinecarboxylic acid + glutamate + H2O <=> AKG + kynurenine  (cytosol)
   Genes: AADAT or KYAT3 or KYAT1
   Evidence: PMID 10756023, 10756023

46. MAR04244, EC 2.6.1.7
   3-hydroxy-L-kynurenine + AKG => 4-(2-amino-3-hydroxyphenyl)-2,4-dioxobutanoate + glutamate  (cytosol)
   Genes: AADAT or KYAT3 or KYAT1
   Evidence: PMID 1017797 Closed in the default model.

47. MAR04245
   4-(2-amino-3-hydroxyphenyl)-2,4-dioxobutanoate => H2O + xanthurenate  (cytosol)
   Evidence: PMID 18124509, 6027578 Closed in the default model.

48. MAR04246, EC 2.6.1.7
   3-hydroxy-L-kynurenine + AKG <=> glutamate + H2O + xanthurenate  (cytosol)
   Genes: AADAT or KYAT3 or KYAT1
   Evidence: PMID 10559215, 8908429

49. MAR06725, EC 2.6.1.1, 2.6.1.5, 2.6.1.57
   AKG + phenylalanine <=> glutamate + phenylpyruvate  (cytosol)
   Genes: GOT1 or GOT2 or TAT

50. MAR06726, EC 1.13.11.27
   O2 + phenylpyruvate => 2-hydroxyphenylacetate + CO2  (cytosol)
   Genes: HPD

51. MAR04224, EC 3.7.1.3
   H2O + kynurenine => alanine + anthranilate + H+  (cytosol)
   Genes: KYNU
   Evidence: PMID 12850267, 2243296, 2732805, 377059, 501446, 6027578, 6466295

52. MAR06720
   2 H+ + kynurenine + UDP-glucuronate => 3-hydroxykynurenine-O-beta-D-glucoside + UDP  (cytosol)

53. MAR06721, EC 3.5.4.-
   3-hydroxykynurenine-O-beta-D-glucoside + NADH => 4-(2-amino-3-hydroxyphenyl)-4-oxobutanoic acid-O-glucoside + NAD+ + NH3  (cytosol)
   Evidence: PMID 10409626

54. MAR06770, EC 1.4.3.2
   H2O + O2 + tyrosine => 4-hydroxyphenylpyruvate + H+ + H2O2 + NH3  (cytosol)
   Genes: IL4I1
   Evidence: PMID 15865, 3207426, 4396841, 7719646, 7999802

55. MAR06787, EC 4.1.1.28
   H+ + tyrosine => CO2 + tyramine  (cytosol)
   Genes: DDC

56. MAR06789, EC 1.4.3.4, 1.4.3.21
   H2O + O2 + tyramine => 4-hydroxyphenylacetaldehyde + H+ + H2O2 + NH3  (cytosol)
   Genes: AOC1 or MAOB or AOC3 or AOC2 or MAOA

57. MAR06790, EC 1.2.1.5
   4-hydroxyphenylacetaldehyde + H2O + NAD+ => 4-hydroxyphenylacetate + 2 H+ + NADH  (cytosol)
   Genes: ALDH3B1 or ALDH3A1 or ALDH3B2 or ALDH1A3

58. MAR06791, EC 1.2.1.5
   4-hydroxyphenylacetaldehyde + H2O + NADP+ => 4-hydroxyphenylacetate + 2 H+ + NADPH  (cytosol)
   Genes: ALDH3B1 or ALDH3A1 or ALDH3B2 or ALDH1A3 Closed in the default model.

59. MAR06874, EC 1.14.18.1
   O2 + tyrosine => H2O + L-dopaquinone  (cytosol)
   Genes: TYR Closed in the default model.

60. MAR06876
   2-carboxy-2,3-dihydro-5,6-dihydroxyindole + L-dopaquinone => L-dopa + L-dopachrome  (cytosol)
   Evidence: PMID 11744399 Closed in the default model.

61. MAR06888, EC 5.3.3.12
   L-dopachrome => 5,6-dihydroxyindole-2-carboxylate  (cytosol)
   Genes: DCT Closed in the default model.

62. MAR04214, EC 1.13.11.11, 1.13.11.52
   O2 + tryptophan => L-formylkynurenine  (cytosol)
   Genes: IDO1 or TDO2 or IDO2
   Evidence: PMID 10564724, 446865, 7514170 Closed in the default model.

63. MAR04216, EC 3.5.1.49, 3.5.1.9
   H2O + L-formylkynurenine => formate + H+ + kynurenine  (cytosol)
   Genes: AFMID Closed in the default model.

64. MAR04218, EC 3.7.1.3
   H2O + L-formylkynurenine => alanine + formylanthranilate + H+  (cytosol)
   Genes: KYNU
   Evidence: PMID 11354681, 162555, 17334708, 1772066 Closed in the default model.

65. MAR04219, EC 3.5.1.9
   formylanthranilate + H2O => anthranilate + formate + H+  (cytosol)
   Genes: AFMID
   Evidence: PMID 4140137, 4190298 Closed in the default model.

66. MAR04220, EC 1.14.13.9
   3-hydroxy-L-kynurenine + H2O + NADP+ => H+ + kynurenine + NADPH + O2  (cytosol)
   Genes: KMO Closed in the default model.

67. MAR04225, EC 3.7.1.3
   3-hydroxy-L-kynurenine + H2O => 3-hydroxyanthranilate + alanine  (cytosol)
   Genes: KYNU

68. MAR04231, EC 4.1.1.45
   2-amino-3-carboxymuconate semialdehyde + H+ => 2-aminomuconate semialdehyde + CO2  (cytosol)
   Genes: ACMSD
   Evidence: PMID 12140278

69. MAR04232
   2-aminomuconate semialdehyde <=> H+ + H2O + picolinic acid  (cytosol)
   Evidence: PMID 9291104

70. MAR04233, EC 1.2.1.32
   2-aminomuconate semialdehyde + H2O + NAD+ => 2-aminomuconate + 2 H+ + NADH  (cytosol) Closed in the default model.

71. MAR04235, EC 1.5.1.-
   2-aminomuconate + H2O + NADPH => 2-oxoadipate + NADP+ + NH3  (cytosol) Closed in the default model.

72. MAR04242, EC 1.3.8.6
   glutaryl-CoA + H+ + ubiquinone => CO2 + crotonyl-CoA + ubiquinol  (mitochondria)
   Genes: GCDH
   Evidence: PMID 3081514

73. MAR04243, EC 1.3.8.6
   FAD + glutaryl-CoA + H+ => CO2 + crotonyl-CoA + FADH2  (mitochondria)
   Genes: GCDH

74. MAR06707, EC 4.1.1.28
   H+ + tryptophan => CO2 + tryptamine  (cytosol)
   Genes: DDC

75. MAR06713, EC 1.4.3.4, 1.4.3.22
   H2O + O2 + tryptamine => H+ + H2O2 + indole-3-acetaldehyde + NH3  (cytosol)
   Genes: AOC1 or MAOB or MAOA

76. MAR06714, EC 1.2.1.3
   H2O + indole-3-acetaldehyde + NAD+ => 2 H+ + indoleacetate + NADH  (cytosol)
   Genes: ALDH3A2 or ALDH2 or ALDH1B1 or ALDH9A1 or ALDH7A1

77. MAR06716, EC 1.13.11.52
   5-hydroxy-L-tryptophan + O2 => 5-hydroxy-N-formylkynurenine  (cytosol)
   Genes: IDO1 or IDO2

78. MAR06717, EC 3.5.1.9
   5-hydroxy-N-formylkynurenine + H2O => 5-hydroxykynurenine + formate + H+  (cytosol)
   Genes: AFMID

79. MAR06718, EC 4.1.1.28
   5-hydroxykynurenine + H+ => 5-hydroxykynurenamine + CO2  (cytosol)
   Genes: DDC

80. MAR06719, EC 1.4.3.4
   5-hydroxykynurenamine + O2 => 4,6-dihydroxyquinoline + H+ + H2O2 + NH3  (cytosol)
   Genes: MAOB or MAOA

81. MAR06736, EC 2.1.1.6
   salsolinol + SAM => H+ + N-methylsalsolinol + SAH  (cytosol)
   Genes: COMT or LRRC51 or TOMT
   Evidence: PMID 10556560, 8891913, 10556560, 8891913, 10556560, 8891913, 10556560, 8891913 Closed in the default model.

82. MAR06740, EC 4.1.1.28
   salsolinol-1-carboxylate => 1,2-dehydrosalsolinol + CO2 + 2 H+  (cytosol)
   Genes: DDC
   Evidence: PMID 10556560, 8891913, 10556560, 8891913, 10556560, 8891913, 10556560, 8891913

83. MAR06807
   6,7-dihydroxy-1,2,3,4-tetrahydroisoquinoline + H2O => dopamine + formaldehyde  (cytosol)
   Evidence: PMID 8891913 Closed in the default model.

84. MAR06811, EC 2.5.1.18
   5-S-glutathionyl-dopamine => dopamine-O-quinone + GSH  (cytosol)
   Genes: MGST1 or GSTO2 or GSTP1 or MGST2 or GSTT2 or GSTZ1 or GSTT2B or GSTM1 or GSTM5 or GSTM3 or MGST3 or GSTO1 or HPGDS or GSTM4 or GSTA4 or GSTA3 or GSTA5 or GSTK1 or GSTM2 or GSTA1 or GSTA2
   Evidence: PMID 9164836, 10903891 Closed in the default model.

85. MAR06849, EC 1.97.1.10
   3,5-diiodo-L-thyronine + NADPH <=> 3-monoiodo-L-thyronine + iodide + NADP+  (endoplasmic reticulum)
   Genes: DIO2 or DIO1

86. MAR06841, EC 1.97.1.10
   3,5-diiodo-L-thyronine + iodide + NADP+ <=> NADPH + triiodothyronine  (endoplasmic reticulum)
   Genes: DIO2 or DIO1

87. MAR06875
   2-carboxy-2,3-dihydro-5,6-dihydroxyindole + H+ => L-dopaquinone  (cytosol)
   Evidence: PMID 11744399 Closed in the default model.

88. MAR06877
   5-S-cysteinyldopa => cysteine + L-dopaquinone  (cytosol)
   Evidence: PMID 8931873, 8819121, 8819121, 8931873, 8819121, 8931873 Closed in the default model.

89. MAR06883, EC 2.5.1.18
   5-S-glutathionyl-L-dopa => GSH + L-dopaquinone  (cytosol)
   Genes: MGST1 or GSTO2 or GSTP1 or MGST2 or GSTT2 or GSTZ1 or GSTT2B or GSTM1 or GSTM5 or GSTM3 or MGST3 or GSTO1 or HPGDS or GSTM4 or GSTA4 or GSTA3 or GSTA5 or GSTK1 or GSTM2 or GSTA1 or GSTA2
   Evidence: PMID 10903891, 10903891, 10903891, 10903891 Closed in the default model.

90. MAR07628, EC 1.11.1.7
   O2 + phenylalanine => 2-phenylacetamide + CO2 + H2O  (cytosol)
   Genes: PRDX6 or EPX or PXDN or PXDNL or LPO Closed in the default model.

91. MAR07756, EC 3.5.1.4
   2-phenylacetamide + H2O => H+ + NH3 + phenylacetate  (cytosol)
   Genes: FAAH2 Closed in the default model.

92. MAR08794
   ATP + CoA + phenylacetate => AMP + phenylacetyl-CoA + PPi  (cytosol)

93. MAR08795
   glutamine + phenylacetyl-CoA => CoA + phenylacetylglutamine  (cytosol)

94. MAR08796, EC 2.3.1.13
   glycine + phenylacetyl-CoA => CoA + H+ + phenylacetylglycine  (cytosol)
   Genes: GLYAT Closed in the default model.

95. MAR08539, EC 1.14.16.1
   O2 + phenylalanine + tetrahydrobiopterin => 4alpha-hydroxytetrahydrobiopterin + tyrosine  (cytosol)
   Genes: PAH Closed in the default model.

96. MAR06826, EC 1.97.1.10, 1.97.1.11
   3,3-diiodo-L-thyronine + iodide + NADP+ => NADPH + triiodothyronine  (cytosol)
   Genes: DIO3 or DIO2 or DIO1 Closed in the default model.

97. MAR06854, EC 1.97.1.10
   iodide + NADP+ + triiodothyronine => NADPH + thyroxine  (cytosol)
   Genes: DIO2 or DIO1 Closed in the default model.

98. MAR06829, EC 2.8.2.-
   3,3-diiodo-L-thyronine + PAPS => 3,3-diiodo-L-thyronine-4-O-sulfate + H+ + PAP  (cytosol)
   Genes: NDST1 or UST or CHST10 or CHST8 or SULT4A1 or CHST5 or HS6ST1 or NDST4 or CHST4 or CHST7 or HS2ST1 or CHST9 or GAL3ST2 or NDST3 or NDST2 or HS6ST2 or SULT1B1 or CHST2 or GAL3ST3 or CHST6 or HS6ST3 or GAL3ST4 or SULT1C4 or SULT1C2
   Evidence: PMID 10199779, 9463486, 8767510, 11397879, 12039030 Closed in the default model.

99. MAR06831, EC 3.1.6.2
   3,3-diiodo-L-thyronine-4-O-sulfate + H2O => 3,3-diiodo-L-thyronine + H+ + sulfate  (cytosol)
   Genes: STS
   Evidence: PMID 8767510, 2765556, 7263841, 11861502, 3988241 Closed in the default model.

100. MAR06834, EC 1.97.1.10
   3,3-diiodo-L-thyronine + iodide + NADP+ => NADPH + reverse triiodthyronine  (cytosol)
   Genes: DIO2 or DIO1 Closed in the default model.

101. MAR06838, EC 2.8.2.-
   PAPS + reverse triiodthyronine => 3,5,3-triiodothyronine-4-sulfate + H+ + PAP  (cytosol)
   Genes: SULT1B1 or SULT1C2
   Evidence: PMID 10199779, 9463486, 8767510, 11397879, 12039030 Closed in the default model.

102. MAR06839, EC 3.1.6.2
   3,5,3-triiodothyronine-4-sulfate + H2O => H+ + reverse triiodthyronine + sulfate  (cytosol)
   Genes: STS
   Evidence: PMID 3988241, 8767510, 2765556, 7263841, 11861502 Closed in the default model.

103. MAR06844, EC 2.8.2.-
   3,5-diiodo-L-thyronine + PAPS => 3,5-diiodo-L-thyronine-4-O-sulfate + H+ + PAP  (cytosol)
   Genes: SULT1B1 or SULT1C2
   Evidence: PMID 10199779, 9463486, 8767510, 11397879, 12039030 Closed in the default model.

104. MAR06845, EC 3.1.6.2
   3,5-diiodo-L-thyronine-4-O-sulfate + H2O => 3,5-diiodo-L-thyronine + H+ + sulfate  (cytosol)
   Genes: STS
   Evidence: PMID 3988241, 8767510, 2765556, 7263841, 11861502 Closed in the default model.

105. MAR06850, EC 2.8.2.-
   3-monoiodo-L-thyronine + PAPS => 3-monoiodo-L-thyronine-4-O-sulfate + H+ + PAP  (cytosol)
   Genes: SULT1B1 or SULT1C2
   Evidence: PMID 10199779, 9463486, 8767510, 11397879, 12039030 Closed in the default model.

106. MAR06851, EC 3.1.6.2
   3-monoiodo-L-thyronine-4-O-sulfate + H2O => 3-monoiodo-L-thyronine + H+ + sulfate  (cytosol)
   Genes: STS
   Evidence: PMID 3988241, 8767510, 2765556, 7263841, 11861502 Closed in the default model.